miBC2022_Adlercreutzia_aquisgranensis_DSM108611-draft (thh32/MiMiC2): octane oxidation
Organism: an organism or community that the file does not name
58 reactions and 2 genes.

- H2O + NADP + 2,5-Dioxopentanoate ⇌ 2 H+ + 2-Oxoglutarate + NADPH in the cytosol. 2,5-dioxopentanoate:NADP+ 5-oxidoreductase (EC 1.2.1.3, 1.1.1.70), encoded by NODE_3_length_224018_cov_390.624977_140438_139119.
- H2O + NAD + Acetaldehyde → 2 H+ + NADH + Acetate in the cytosol. Acetaldehyde:NAD+ oxidoreductase (EC 1.2.1.3, 1.1.1.70), encoded by NODE_3_length_224018_cov_390.624977_140438_139119.
- 2 H+ + NADH + beta-Alanine ⇌ H2O + NAD + 3-Aminopropanal in the cytosol. 3-aminopropanal:NAD+ oxidoreductase (EC 1.2.1.3, 1.1.1.70), encoded by NODE_3_length_224018_cov_390.624977_140438_139119.
- ATP + CoA + Butyrate → H+ + AMP + PPi + Butyryl-CoA in the cytosol. Butanoate:CoA ligase (AMP-forming) (EC 6.2.1.3), encoded by NODE_2_length_231501_cov_405.541759_181811_183469.
- ATP + CoA + Palmitate → H+ + AMP + PPi + Palmitoyl-CoA in the cytosol. Palmitate:CoA ligase (AMP-forming) (EC 6.2.1.3), encoded by NODE_2_length_231501_cov_405.541759_181811_183469.
- H2O + NAD + D-Glyceraldehyde → 2 H+ + NADH + Glycerate in the cytosol. D-Glyceraldehyde:NAD+ oxidoreductase (EC 1.2.1.3, 1.1.1.70), encoded by NODE_3_length_224018_cov_390.624977_140438_139119.
- H2O + NADP + 4-Aminobutanal → 2 H+ + NADPH + GABA in the cytosol. 4-Aminobutyraldehyde:NAD+ oxidoreductase (EC 1.2.1.3, 1.1.1.70), encoded by NODE_3_length_224018_cov_390.624977_140438_139119.
- H2O + NAD + 4-Aminobutanal → 2 H+ + NADH + GABA in the cytosol. 4-aminobutanal:NAD+ 1-oxidoreductase (EC 1.2.1.3, 1.1.1.70), encoded by NODE_3_length_224018_cov_390.624977_140438_139119.
- H2O + NAD + Indoleacetaldehyde ⇌ 2 H+ + NADH + Indoleacetate in the cytosol. Indole-3-acetaldehyde:NAD+ oxidoreductase (EC 1.2.1.3, 1.1.1.70), encoded by NODE_3_length_224018_cov_390.624977_140438_139119.
- H2O + NAD + 2-Propyn-1-al ⇌ 2 H+ + NADH + Propynoate in the cytosol. 2-Propyn-1-al:NAD+ oxidoreductase (EC 1.2.1.3, 1.1.1.70), encoded by NODE_3_length_224018_cov_390.624977_140438_139119.
- 2 H2O + NAD + Glucurone → 3 H+ + NADH + D-Glucarate in the cytosol. D-Glucuronolactone:NAD+ oxidoreductase (EC 1.2.1.3, 1.1.1.70), encoded by NODE_3_length_224018_cov_390.624977_140438_139119.
- H2O + NAD + 4-Trimethylammoniobutanal ⇌ 2 H+ + NADH + gamma-butyrobetaine in the cytosol. 4-Trimethylammoniobutanal:NAD+ 1-oxidoreductase (EC 1.2.1.3, 1.1.1.70), encoded by NODE_3_length_224018_cov_390.624977_140438_139119.
- H2O + NAD + Protocatechuatealdehyde ⇌ 2 H+ + NADH + Homoprotocatechuate in the cytosol. 3,4-Dihydroxyphenylacetaldehyde:NAD+ oxidoreductase (EC 1.2.1.3, 1.1.1.70), encoded by NODE_3_length_224018_cov_390.624977_140438_139119.
- H2O + NAD + 3-Oxo-2-methylpropanoate ⇌ 2 H+ + NADH + Methylmalonate in the cytosol. (S)-Methylmalonate semialdehyde:NAD+ oxidoreductase (EC 1.2.1.3, 1.1.1.70), encoded by NODE_3_length_224018_cov_390.624977_140438_139119.
- H2O + NAD + Imidazole acetaldehyde ⇌ 2 H+ + NADH + 4-Imidazoleacetate in the cytosol. Imidazole acetaldehyde:NAD+ oxidoreductase (EC 1.2.1.3, 1.1.1.70), encoded by NODE_3_length_224018_cov_390.624977_140438_139119.
- H2O + NAD + 3alpha,7alpha-Dihydroxy-5beta-cholestan-26-al ⇌ 2 H+ + NADH + 3alpha,7alpha-Dihydroxy-5beta-cholestanate in the cytosol. 3alpha,7alpha-Dihydroxy-5beta-cholestan-26-al:NAD+ oxidoreductase (EC 1.2.1.3, 1.1.1.70), encoded by NODE_3_length_224018_cov_390.624977_140438_139119.
- H2O + NAD + 3,4-Dihydroxymandelaldehyde ⇌ 2 H+ + NADH + Dihydroxymandelic acid in the cytosol. 3,4-Dihydroxymandelaldehyde:NAD+ oxidoreductase (EC 1.2.1.3, 1.1.1.70), encoded by NODE_3_length_224018_cov_390.624977_140438_139119.
- H2O + NAD + 3-Methoxy-4-hydroxyphenylglycolaldehyde ⇌ 2 H+ + NADH + Vanillylmandelic acid in the cytosol. 3-Methoxy-4-hydroxyphenylglycolaldehyde:NAD+ oxidoreductase (EC 1.2.1.3, 1.1.1.70), encoded by NODE_3_length_224018_cov_390.624977_140438_139119.
- H2O + NAD + 5-Hydroxyindoleacetaldehyde ⇌ 2 H+ + NADH + 5-Hydroxyindoleacetate in the cytosol. 5-Hydroxyindoleacetaldehyde:NAD+ oxidoreductase (EC 1.2.1.3, 1.1.1.70), encoded by NODE_3_length_224018_cov_390.624977_140438_139119.
- H2O + NAD + N4-Acetylaminobutanal ⇌ 2 H+ + NADH + 4-Acetamidobutanoate in the cytosol. N4-Acetylaminobutanal:NAD+ oxidoreductase (EC 1.2.1.3, 1.1.1.70), encoded by NODE_3_length_224018_cov_390.624977_140438_139119.
- H2O + NAD + 2-Chloroethanal ⇌ 2 H+ + NADH + Chloroacetic acid in the cytosol. Chloroacetaldehyde:NAD+ oxidoreductase (EC 1.2.1.3, 1.1.1.70), encoded by NODE_3_length_224018_cov_390.624977_140438_139119.
- H2O + NAD + Perillaldehyde ⇌ 2 H+ + NADH + Perillic acid in the cytosol. Aldehyde:NAD+ oxidoreductase (EC 1.2.1.3, 1.1.1.70), encoded by NODE_3_length_224018_cov_390.624977_140438_139119.
- ATP + CoA + fa1 → AMP + PPi + fa1coa in the cytosol. FACOAL140(ISO) (EC 6.2.1.3), encoded by NODE_2_length_231501_cov_405.541759_181811_183469.
- ATP + CoA + fa4 → AMP + PPi + fa4coa in the cytosol. FACOAL150(anteiso) (EC 6.2.1.3), encoded by NODE_2_length_231501_cov_405.541759_181811_183469.
- ATP + CoA + fa3 → AMP + PPi + fa3coa in the cytosol. FACOAL150(ISO) (EC 6.2.1.3), encoded by NODE_2_length_231501_cov_405.541759_181811_183469.
- ATP + CoA + fa6 → AMP + PPi + fa6coa in the cytosol. FACOAL160(ISO) (EC 6.2.1.3), encoded by NODE_2_length_231501_cov_405.541759_181811_183469.
- ATP + CoA + fa12 → AMP + PPi + fa12coa in the cytosol. FACOAL170(anteiso) (EC 6.2.1.3), encoded by NODE_2_length_231501_cov_405.541759_181811_183469.
- ATP + CoA + fa11 → AMP + PPi + fa11coa in the cytosol. FACOAL170(ISO) (EC 6.2.1.3), encoded by NODE_2_length_231501_cov_405.541759_181811_183469.
- ATP + CoA + Myristic acid → H+ + AMP + PPi + Myristoyl-CoA in the cytosol. acyl-coenzyme A ligase (EC 6.2.1.3), encoded by NODE_2_length_231501_cov_405.541759_181811_183469.
- ATP [cytosol] + CoA [cytosol] + H+ [extracellular space] + Decanoate [extracellular space] → 2 H+ [cytosol] + AMP [cytosol] + PPi [cytosol] + Decanoyl-CoA [cytosol]. fatty-acid-CoA ligase (decanoate transport via vectoral Co-A coupling) (EC 6.2.1.3), encoded by NODE_2_length_231501_cov_405.541759_181811_183469.
- ATP [cytosol] + CoA [cytosol] + H+ [extracellular space] + ddca [extracellular space] → 2 H+ [cytosol] + AMP [cytosol] + PPi [cytosol] + Lauroyl-CoA [cytosol]. fatty-acid-CoA ligase (dodecanoate transport via vectoral Co-A coupling) (EC 6.2.1.3), encoded by NODE_2_length_231501_cov_405.541759_181811_183469.
- ATP [cytosol] + CoA [cytosol] + H+ [extracellular space] + Myristic acid [extracellular space] → 2 H+ [cytosol] + AMP [cytosol] + PPi [cytosol] + Myristoyl-CoA [cytosol]. fatty-acid-CoA ligase (tetradecanoate transport via vectoral Co-A coupling) (EC 6.2.1.3), encoded by NODE_2_length_231501_cov_405.541759_181811_183469.
- ATP [cytosol] + CoA [cytosol] + H+ [extracellular space] + tetradecenoate [extracellular space] → H+ [cytosol] + AMP [cytosol] + PPi [cytosol] + Tetradecenoyl-CoA [cytosol]. fatty-acid-CoA ligase (tetradecenoate transport via vectoral Co-A coupling) (EC 6.2.1.3), encoded by NODE_2_length_231501_cov_405.541759_181811_183469.
- ATP [cytosol] + CoA [cytosol] + H+ [extracellular space] + Palmitate [extracellular space] → 2 H+ [cytosol] + AMP [cytosol] + PPi [cytosol] + Palmitoyl-CoA [cytosol]. fatty-acid-CoA ligase (hexadecanoate transport via vectoral Co-A coupling) (EC 6.2.1.3), encoded by NODE_2_length_231501_cov_405.541759_181811_183469.
- ATP [cytosol] + CoA [cytosol] + H+ [extracellular space] + hexadecenoate [extracellular space] → H+ [cytosol] + AMP [cytosol] + PPi [cytosol] + Hexadecenoyl-CoA [cytosol]. fatty-acid-CoA ligase (hexadecenoate transport via vectoral Co-A coupling) (EC 6.2.1.3), encoded by NODE_2_length_231501_cov_405.541759_181811_183469.
- ATP [cytosol] + CoA [cytosol] + H+ [extracellular space] + ocdca [extracellular space] → 2 H+ [cytosol] + AMP [cytosol] + PPi [cytosol] + strcoa [cytosol]. fatty-acid-CoA ligase (octadecanoate transport via vectoral Co-A coupling) (EC 6.2.1.3), encoded by NODE_2_length_231501_cov_405.541759_181811_183469.
- ATP [cytosol] + CoA [cytosol] + H+ [extracellular space] + octadecenoate [extracellular space] → H+ [cytosol] + AMP [cytosol] + PPi [cytosol] + Octadecenoyl-CoA [cytosol]. fatty-acid-CoA ligase (octadecenoate transport via vectoral Co-A coupling) (EC 6.2.1.3), encoded by NODE_2_length_231501_cov_405.541759_181811_183469.
- ATP [cytosol] + CoA [cytosol] + H+ [extracellular space] + Hexanoate [extracellular space] → 2 H+ [cytosol] + AMP [cytosol] + PPi [cytosol] + Hexanoyl-CoA [cytosol]. fatty-acid-CoA ligase (hexanoate transport via vectoral Co-A coupling) (EC 6.2.1.3), encoded by NODE_2_length_231501_cov_405.541759_181811_183469.
- ATP [cytosol] + CoA [cytosol] + H+ [extracellular space] + octanoate [extracellular space] → 2 H+ [cytosol] + AMP [cytosol] + PPi [cytosol] + Octanoyl-CoA [cytosol]. fatty-acid-CoA ligase (octanoate transport via vectoral Co-A coupling) (EC 6.2.1.3), encoded by NODE_2_length_231501_cov_405.541759_181811_183469.
- ATP + CoA + octadecynoate → AMP + PPi + Octadecynoyl-CoA in the cytosol. fatty-acid--CoA ligase (octadecynoate) (EC 6.2.1.3), encoded by NODE_2_length_231501_cov_405.541759_181811_183469.
- ATP + CoA + ocdca → H+ + AMP + PPi + strcoa in the cytosol. acyl-coenzyme A ligase (EC 6.2.1.3), encoded by NODE_2_length_231501_cov_405.541759_181811_183469.
- ATP + CoA + ddca → H+ + AMP + PPi + Lauroyl-CoA in the cytosol. acyl-coenzyme A ligase (EC 6.2.1.3), encoded by NODE_2_length_231501_cov_405.541759_181811_183469.
- ATP + CoA + Decanoate → H+ + AMP + PPi + Decanoyl-CoA in the cytosol. fatty-acid--CoA ligase (decanoate), peroxisomal (EC 6.2.1.3), encoded by NODE_2_length_231501_cov_405.541759_181811_183469.
- H2O + NAD + octanal ⇌ 2 H+ + NADH + octanoate in the cytosol. 1-octanal dehydrogenase (NAD+) (EC 1.2.1.3, 1.1.1.70), encoded by NODE_3_length_224018_cov_390.624977_140438_139119.
- ATP + CoA + octanoate → H+ + AMP + PPi + Octanoyl-CoA in the cytosol. octanoyl-CoA ligase (EC 6.2.1.3), encoded by NODE_2_length_231501_cov_405.541759_181811_183469.
- H2O + NAD + 1-Octanal ⇌ 2 H+ + NADH + octanoate in the cytosol. fatty aldehyde dehydrogenase (EC 1.2.1.3, 1.1.1.70), encoded by NODE_3_length_224018_cov_390.624977_140438_139119.
- ATP + CoA + Fatty acid (Iso-C16:1) ⇌ H+ + AMP + PPi + Iso-C16:1 CoA in the cytosol. fatty-acid--CoA ligase (Iso-C16:1) (EC 6.2.1.3), encoded by NODE_2_length_231501_cov_405.541759_181811_183469.
- ATP + CoA + Fatty acid (Anteiso-C17:1) ⇌ H+ + AMP + PPi + Anteiso-C17:1 CoA in the cytosol. fatty-acid--CoA ligase (anteiso-C17:1) (EC 6.2.1.3), encoded by NODE_2_length_231501_cov_405.541759_181811_183469.
- ATP + CoA + Fatty acid (Iso-C17:1) ⇌ H+ + AMP + PPi + Iso-C17:1 CoA in the cytosol. fatty-acid--CoA ligase (Iso-C17:1) (EC 6.2.1.3), encoded by NODE_2_length_231501_cov_405.541759_181811_183469.
- ATP + CoA + fa1 → AMP + PPi + Iso-C14:0 CoA in the cytosol. fatty-acid--CoA ligase (Iso-C14:0) (EC 6.2.1.3), encoded by NODE_2_length_231501_cov_405.541759_181811_183469.
- ATP + CoA + fa4 → AMP + PPi + Anteiso-C15:0 CoA in the cytosol. fatty-acid--CoA ligase (anteiso-C15:0) (EC 6.2.1.3), encoded by NODE_2_length_231501_cov_405.541759_181811_183469.
- ATP + CoA + fa3 → AMP + PPi + Iso-C15:0 CoA in the cytosol. fatty-acid--CoA ligase (Iso-C15:0) (EC 6.2.1.3), encoded by NODE_2_length_231501_cov_405.541759_181811_183469.
- ATP + CoA + fa6 → AMP + PPi + Iso-C16:0 CoA in the cytosol. fatty-acid--CoA ligase (Iso-C16:0) (EC 6.2.1.3), encoded by NODE_2_length_231501_cov_405.541759_181811_183469.
- ATP + CoA + fa11 → AMP + PPi + Iso-C17:0 CoA in the cytosol. fatty-acid--CoA ligase (Iso-C17:0) (EC 6.2.1.3), encoded by NODE_2_length_231501_cov_405.541759_181811_183469.
- ATP + CoA + Oleate → H+ + AMP + PPi + cis-octadec-9-enoyl-coa in the cytosol. acyl coa transferase (c18:1(c9)) (EC 6.2.1.3), encoded by NODE_2_length_231501_cov_405.541759_181811_183469.
- H2O + NADP + Acetaldehyde → 2 H+ + NADPH + Acetate in the cytosol. aldehyde dehydrogenase, putative / antiquitin, putative (EC 1.2.1.3, 1.1.1.70), encoded by NODE_3_length_224018_cov_390.624977_140438_139119.
- H2O + NAD + 3-Butyn-1-al ⇌ 2 H+ + NADH + 3-Butynoate in the cytosol. 3-Butyn-1-al:NAD+ oxidoreductase (EC 1.2.1.3, 1.1.1.70), encoded by NODE_3_length_224018_cov_390.624977_140438_139119.
- H2O + NAD + 2-Oxopropanal → Pyruvate + 2 H+ + NADH in the cytosol. ALDEHYDE DEHYDROGENASE (EC 1.2.1.3, 1.1.1.70), encoded by NODE_3_length_224018_cov_390.624977_140438_139119.

Genes: NODE_3_length_224018_cov_390.624977_140438_139119, NODE_2_length_231501_cov_405.541759_181811_183469